Pyruvate metabolism in Staphylococcus aureus M1170
Subsystem of AGORA2 Staphylococcus aureus M1170, a genome-scale metabolic model of Staphylococcus aureus M1170, version 2.01. It holds 22 reactions and 26 genes.

- Aminoacetaldehyde + Water + Nicotinamide adenine dinucleotide <=> Glycine + 2 proton + Nicotinamide adenine dinucleotide - reduced in the cytosol. aldehyde dehydrogenase (aminoacetaldehyde, nad[c]) (EC 1.2.1.3), encoded by U5Y_RS05225 or U5Y_RS04340. MetaNetX MNXR27865.
- (R)-Acetoin + Nicotinamide adenine dinucleotide => Diacetyl + proton + Nicotinamide adenine dinucleotide - reduced in the cytosol. acetoin dehydrogenase (EC 1.1.1.5), encoded by U5Y_RS08710. MetaNetX MNXR15024.
- Carbon dioxide + Nicotinamide adenine dinucleotide - reduced + Succinyl-CoA => 2-Oxoglutarate + Coenzyme A + Nicotinamide adenine dinucleotide in the cytosol. 2-Oxogluterate synthase (EC 1.2.4.2, 1.8.1.4, 2.3.1.61), encoded by U5Y_RS14870 or U5Y_RS14865. MetaNetX MNXR595.
- D-Glyceraldehyde + proton + Nicotinamide adenine dinucleotide - reduced <=> Glycerol + Nicotinamide adenine dinucleotide in the cytosol. alcohol dehydrogenase (glycerol) (EC 1.1.1.1), encoded by U5Y_RS08820 or U5Y_RS11005. MetaNetX MNXR68334.
- glycerone + Phosphoenolpyruvate => Dihydroxyacetone phosphate + Pyruvate in the cytosol. Dihydroxyacetone phosphotransferase (EC 2.7.1.121), encoded by U5Y_RS11225 or U5Y_RS11225 or U5Y_RS11220 or U5Y_RS11215. MetaNetX MNXR1539.
- D-lactate + Nicotinamide adenine dinucleotide <=> proton + Nicotinamide adenine dinucleotide - reduced + Pyruvate in the cytosol. D-Lactate Dehydrogenase (EC 1.1.1.28), encoded by U5Y_RS07185 or U5Y_RS07365. Rhea 16372; KEGG R00704; MetaNetX MNXR101037.
- Coenzyme A + Pyruvate => Acetyl-CoA + Formate in the cytosol. pyruvate formate lyase (EC 2.3.1.54), encoded by U5Y_RS09200 or U5Y_RS09205. MetaNetX MNXR4175.
- Acetaldehyde + Coenzyme A + Nicotinamide adenine dinucleotide <=> Acetyl-CoA + proton + Nicotinamide adenine dinucleotide - reduced in the cytosol. acetaldehyde dehydrogenase (acetylating) (EC 1.2.1.10), encoded by U5Y_RS08820. MetaNetX MNXR353.
- Acetyl-CoA + Carboxybiotin-carboxyl-carrier protein => Holocarboxylase (biotin covalent bound to Lys residue of apoC) + Malonyl-CoA in the cytosol. Acetyl-CoA:carbon-dioxide ligase (ADP-forming) (EC 6.4.1.2), encoded by U5Y_RS16550 and U5Y_RS16555. MetaNetX MNXR48676.
- Acetyl-CoA + hydrogenphosphate <=> Acetyl phosphate + Coenzyme A in the cytosol. phosphotransacetylase (EC 2.3.1.8), encoded by U5Y_RS10920. MetaNetX MNXR4502.
- Acetate + ATP <=> Acetyl phosphate + ADP in the cytosol. acetate kinase (EC 2.7.2.1), encoded by U5Y_RS16605. MetaNetX MNXR390.
- Acetyl phosphate + Water => Acetate + proton + hydrogenphosphate in the cytosol. acylphosphatase (2) (EC 3.6.1.7), encoded by U5Y_RS14825. MetaNetX MNXR461.
- Water + Pyruvate + Ubiquinone-8 => Acetate + Carbon dioxide + Ubiquinol-8 in the cytosol. pyruvate oxidase (EC 1.2.2.2), encoded by U5Y_RS07265 or U5Y_RS07265. MetaNetX MNXR55841.
- proton + Pyruvate => Acetaldehyde + Carbon dioxide in the cytosol. pyruvate decarboxylase (EC 4.1.1.1), encoded by U5Y_RS09015. MetaNetX MNXR4550.
- Water + (R)-S-lactoylglutathionate(1-) => Reduced glutathione + proton + D-lactate in the cytosol. Hydroxyacylglutathione Hydrolase (EC 3.1.2.6), encoded by U5Y_RS15810. Rhea 25248; KEGG R01736; MetaNetX MNXR100353.
- 2 Ferricytochrome c + D-lactate => 2 Ferrocytochrome C + 2 proton + Pyruvate in the cytosol. D-Lactate dehydrogenase irreversible (EC 1.1.2.4, 1.1.2.5), encoded by U5Y_RS07185 or U5Y_RS07365. MetaNetX MNXR68632.
- D-lactate + Ubiquinone-8 => Pyruvate + Ubiquinol-8 in the cytosol. D-lactate dehydrogenase (EC 1.1.2.4), encoded by U5Y_RS07365 or U5Y_RS07185. MetaNetX MNXR69308.
- Water + (S)-lactaldehyde + Nicotinamide adenine dinucleotide => 2 proton + L-lactate + Nicotinamide adenine dinucleotide - reduced in the cytosol. Lactaldehyde Dehydrogenase (EC 1.2.1.22), encoded by U5Y_RS08915. Rhea 14280; KEGG R01446; MetaNetX MNXR101018.
- 2 Ferricytochrome c + L-lactate => 2 Ferrocytochrome C + 2 proton + Pyruvate in the cytosol. L-Lactate dehydrogenase, irreversible, encoded by U5Y_RS09275 or U5Y_RS07580.
- L-lactate + Ubiquinone-8 => Pyruvate + Ubiquinol-8 in the cytosol. L-Lactate dehydrogenase (ubiquinone) (EC 1.1.2.3), encoded by U5Y_RS09275 or U5Y_RS07580. MetaNetX MNXR55668.
- L-lactate + Menaquinone 8 => Menaquinol 8 + Pyruvate in the cytosol. L-Lactate dehydrogenase (menaquinone) (EC 1.1.2.3), encoded by U5Y_RS07580 or U5Y_RS09275. MetaNetX MNXR69304.
- L-malate + Nicotinamide adenine dinucleotide phosphate => Carbon dioxide + Nicotinamide adenine dinucleotide phosphate - reduced + Pyruvate in the cytosol. Malic Enzyme (NADP) (EC 1.1.1.40), encoded by U5Y_RS16560. Rhea 18256; KEGG R00216; MetaNetX MNXR101443.

Genes: U5Y_RS05225, U5Y_RS04340, U5Y_RS08820, U5Y_RS16550, U5Y_RS16555, U5Y_RS16605, U5Y_RS08710, U5Y_RS14825, U5Y_RS14870, U5Y_RS14865, U5Y_RS11005, U5Y_RS11225, U5Y_RS11220, U5Y_RS11215, U5Y_RS07185, U5Y_RS07365, U5Y_RS15810, U5Y_RS08915, U5Y_RS09275, U5Y_RS07580, U5Y_RS16560, U5Y_RS09200, U5Y_RS09205, U5Y_RS07265, U5Y_RS10920, U5Y_RS09015